Drug metabolism in Clostridium botulinum A str ATCC 19397
Subsystem of AGORA2 Clostridium botulinum A str ATCC 19397, a genome-scale metabolic model of Clostridium botulinum A str ATCC 19397, version 2.01. It holds 5 reactions and 5 genes.

1. Chloramphenicol Microbiota nitroreduction (CAP_NR)
   Chloramphenicol + proton + Nicotinamide adenine dinucleotide phosphate - reduced ⇌ Water + Nicotinamide adenine dinucleotide phosphate + Nitrosochloramphenicol  (cytosol)
   Genes: 441770.6.837.peg or 441770.6.854.peg

2. Clonazepam Microbiota nitroreduction (CZP_NR)
   Clonazepam + 3 proton + 3 Nicotinamide adenine dinucleotide phosphate - reduced ⇌ 7-Aminoclonazepam + 2 Water + 3 Nicotinamide adenine dinucleotide phosphate  (cytosol)
   Genes: 441770.6.837.peg or 441770.6.854.peg

3. Cytidine Deaminase (Gemcitabine) (DFDCYTDD)
   Gemcitabine + Water + proton → 2,2-Difluorodeoxyuridine + Ammonium  (cytosol)
   Genes: 441770.6.250.peg or 441770.6.2818.peg

4. Cytosine Deaminase (5-Fluorocytosine) (FCSND)
   5-Fluorocytosine + Water + proton → 5-Fluorouracil + Ammonium  (cytosol)
   Genes: 441770.6.1935.peg

5. Nitrazepam Microbiota nitroreduction (NZP_NR)
   3 proton + 3 Nicotinamide adenine dinucleotide phosphate - reduced + Nitrazepam, Benzalin, Neozepam ⇌ 7-Amino Nitrozepam + 2 Water + 3 Nicotinamide adenine dinucleotide phosphate  (cytosol)
   Genes: 441770.6.837.peg or 441770.6.854.peg

Genes: 441770.6.837.peg, 441770.6.854.peg, 441770.6.250.peg, 441770.6.2818.peg, 441770.6.1935.peg